Pathway: Folate transport and metabolism - Ehrlichia chaffeensis West Paces
KEGG pathway echp04981
Organism: Ehrlichia chaffeensis West Paces (Prokaryotes > Bacteria > Alphaproteobacteria > Ehrlichia)
Projected from a reference pathway through KEGG orthologs, so not all of it need apply to this organism.
Class: Organismal Systems > Digestive system

[Genes]
- ECHWP_0471: 5-formyltetrahydrofolate cyclo-ligase [K01934; EC 6.3.3.2]
- ECHWP_0258: serine hydroxymethyltransferase family protein [K00600; EC 2.1.2.1]
